Lactobacillus reuteri strain KLR2003 (Tjmoutinho/Lactobacillus): genome-scale metabolic model of Limosilactobacillus reuteri
File 1598.297.xml in the GitHub repository Tjmoutinho/Lactobacillus.

The model has 1022 reactions, 1125 metabolites and 490 genes. Metabolites by compartment: cytosol 1045, extracellular 80.
The model file names no subsystems; reactions are grouped by the subsystem or pathway that their identifiers have in BiGG, VMH, KEGG or MetaCyc, so a group may be only a fragment of its pathway.

Subsystems (reactions, genes):
- Reactions with no subsystem: 276, 193
- Transport: 88, 63
- Exchange and demand reactions: 81, 0
- Purine metabolism: 51, 40
- Pyrimidine metabolism: 43, 37
- Porphyrin and chlorophyll metabolism: 23, 13
- Glycolysis / Gluconeogenesis: 19, 26
- Arginine and proline metabolism: 18, 13
- Fatty acid biosynthesis: 18, 4
- Galactose metabolism: 15, 11
- Pentose phosphate pathway: 14, 18
- Fatty acid elongation: 13, 2
- Pantothenate and CoA biosynthesis: 12, 10
- Glycine, serine and threonine metabolism: 12, 13
- Amino sugar and nucleotide sugar metabolism: 11, 13
- Folate biosynthesis: 10, 6
- Pentose and glucuronate interconversions: 10, 13
- Cysteine and methionine metabolism: 10, 11
- Nicotinate and nicotinamide metabolism: 10, 8
- Propanoate metabolism: 9, 13
- Alanine, aspartate and glutamate metabolism: 9, 12
- Glycerophospholipid metabolism: 9, 6
- One carbon pool by folate: 9, 6
- Terpenoid backbone biosynthesis: 9, 8
- Ubiquinone and other terpenoid-quinone biosynthesis: 9, 6
- Riboflavin metabolism: 8, 6
- Pyruvate metabolism: 8, 14
- Peptidoglycan biosynthesis: 7, 4
- Streptomycin biosynthesis: 7, 13
- Lysine biosynthesis: 7, 4
- Fructose and mannose metabolism: 7, 7
- Naphthalene degradation: 7, 4
- Starch and sucrose metabolism: 6, 5
- Primary bile acid biosynthesis: 6, 3
- Anthocyanin biosynthesis: 6, 1
- Valine, leucine and isoleucine degradation: 6, 2
- Phenylalanine metabolism: 5, 4
- Thiamine metabolism: 5, 4
- Glutathione metabolism: 4, 5
- Benzoate degradation: 4, 3
- Phenylpropanoid biosynthesis: 4, 1
- Glycerolipid metabolism: 4, 6
- Atrazine degradation: 4, 3
- Geraniol degradation: 4, 2
- Retinol metabolism: 4, 4
- Histidine metabolism: 4, 4
- Limonene and pinene degradation: 3, 2
- Methane metabolism: 3, 4
- alpha-Linolenic acid metabolism: 3, 1
- Inositol phosphate metabolism: 3, 2
- Fatty Acid Degradation: 3, 5
- Butanoate metabolism: 3, 2
- Polycyclic aromatic hydrocarbon degradation: 3, 2
- Lysine degradation: 3, 3
- Drug metabolism - cytochrome P450: 3, 3
- Glyoxylate and dicarboxylate metabolism: 3, 3
- Tryptophan metabolism: 3, 2
- Xylene degradation: 3, 2
- D-Glutamine and D-glutamate metabolism: 3, 3
- Citrate cycle (TCA cycle): 2, 2
- Vitamin B6 metabolism: 2, 1
- Phenylalanine, tyrosine and tryptophan biosynthesis: 2, 1
- Ascorbate and aldarate metabolism: 2, 3
- Taurine and hypotaurine metabolism: 2, 3
- Steroid biosynthesis: 2, 1
- Carbon fixation in photosynthetic organisms: 2, 2
- Aminobenzoate degradation: 2, 2
- Ether lipid metabolism: 2, 1
- Tyrosine metabolism: 2, 4
- superpathway of chorismate metabolism: 2, 1
- Chloroalkane and chloroalkene degradation: 2, 3
- adenosylcobalamin biosynthesis II (aerobic): 2, 1
- D-Alanine metabolism: 2, 2
- Carotenoid biosynthesis: 2, 2
- Zeatin biosynthesis: 2, 1
- Drug metabolism - other enzymes: 2, 2
- S-adenosyl-L-methionine cycle I: 1, 1
- Ethylbenzene degradation: 1, 1
- (aminomethyl)phosphonate degradation: 1, 1
- Phosphonate and phosphinate metabolism: 1, 1
- pyruvate fermentation to opines: 1, 1
- L-proline biosynthesis II (from arginine): 1, 1
- fructan biosynthesis: 1, 1
- glycerol degradation I: 1, 1
- citrate lyase activation: 1, 1
- Clavulanic acid biosynthesis: 1, 2
- acetyl-CoA fermentation to butanoate II: 1, 1
- Synthesis and degradation of ketone bodies: 1, 2
- 1,3-propanediol biosynthesis (engineered): 1, 1
- Lipoic acid metabolism: 1, 1
- succinoglycan biosynthesis: 1, 2
- DDT degradation: 1, 1
- Flavone and flavonol biosynthesis: 1, 1
- rubber biosynthesis: 1, 1
- beta-Alanine metabolism: 1, 1
- Nitrogen metabolism: 1, 1
- sophoraflavanone G biosynthesis: 1, 1
- Valine, leucine and isoleucine biosynthesis: 1, 2
- heterolactic fermentation: 1, 1
- ATP biosynthesis: 1, 4
- Dioxin degradation: 1, 1
- Lipopolysaccharide biosynthesis: 1, 1
- superpathway of methylglyoxal degradation: 1, 4
- aerobic respiration I (cytochrome c): 1, 1
- dibenzothiophene desulfurization: 1, 1
- Toluene degradation: 1, 1
- Cyanoamino acid metabolism: 1, 1
- Metabolism of xenobiotics by cytochrome P450: 1, 3
- Glycosphingolipid biosynthesis - ganglio series: 1, 1
- L-methionine salvage from L-homocysteine: 1, 1
- L-lysine biosynthesis V: 1, 1
- Styrene degradation: 1, 1
- C5-Branched dibasic acid metabolism: 1, 1
- sedoheptulose bisphosphate bypass: 1, 2
- pentose phosphate pathway (oxidative branch) I: 1, 1
- 2'-deoxymugineic acid phytosiderophore biosynthesis: 1, 1
- superpathway of pentose and pentitol degradation: 1, 1
- enterobacterial common antigen biosynthesis: 1, 0
- poly(ribitol phosphate) wall teichoic acid biosynthesis I (B. subtilis): 1, 0
- L-isoleucine degradation I: 1, 0

Biomass reaction GramPositiveBiomass auto biomass: 41.2914 ATP + 0.00793966 NAD + 0.00793966 NADP + 0.00793966 CoA + 0.00793966 FAD + 0.00793966 Pyridoxal phosphate + 0.00793966 S-Adenosyl-L-methionine + 0.261005 L-Glutamate + 0.00793966 Heme + 0.00793966 Mn2+ + 0.409331 Glycine + 0.00793966 Zn2+ + 0.267561 L-Alanine + 0.0424026 GTP + 0.323695 L-Lysine + 0.148326 L-Aspartate + 0.00793966 GSH + 0.00793966 Sulfate + 0.193398 L-Arginine + 0.0261242 CTP + 0.261005 L-Glutamine + 0.216753 L-Serine + 0.00793966 TPP + 0.00793966 Cu2+ + 0.113498 L-Methionine + 0.0282247 UTP + 0.00793966 Ca2+ + 0.0544956 L-Tryptophan + 0.176189 L-Phenylalanine + 41.257 H+ + 0.11104 L-Tyrosine + 0.056954 L-Cysteine + 0.00793966 Tetrahydrofolate + 0.00793966 Cl- + 0.34746 L-Leucine + 0.0164726 dATP + 0.00793966 Putrescine + 0.0819482 L-Histidine + 0.161028 L-Proline + 0.148326 L-Asparagine + 0.00793966 Co2+ + 0.307716 L-Valine + 0.186842 L-Threonine + 0.00793966 Calomide + 0.00793966 10-Formyltetrahydrofolate + 0.00793966 K+ + 0.00793966 Riboflavin + 0.0104039 dGTP + 0.00793966 Mg + 0.00793966 Spermidine + 0.270429 L-Isoleucine + 0.00793966 5-Methyltetrahydrofolate + 0.0104039 dCTP + 0.0164726 TTP + 0.00793966 Siroheme + 0.00180606 Bactoprenyl diphosphate + 0.00793966 Fe2+ + 0.00793966 fe3 + 0.00180606 tcam + 0.00793966 ACP + 0.00793966 2-Demethylmenaquinone 8 + 0.00793966 Menaquinone 8 + 0.00858713 phosphatidylethanolamine dioctadecanoyl + 0.00858713 Phosphatidylglycerol dioctadecanoyl + 0.00793966 Ubiquinone-8 + 0.00180606 Peptidoglycan polymer (n subunits) + 0.00180606 glycerol teichoic acid (n=45), linked, unsubstituted + 0.00180606 glycerol teichoic acid (n=45), linked, D-ala substituted + 0.00180606 glycerol teichoic acid (n=45), linked, glucose substituted + 0.00858713 Diisoheptadecanoylphosphatidylethanolamine + 0.00858713 Dianteisoheptadecanoylphosphatidylethanolamine + 0.00858713 Diisoheptadecanoylphosphatidylglycerol + 0.00858713 Dianteisoheptadecanoylphosphatidylglycerol + 0.00180606 Stearoyllipoteichoic acid (n=24), linked, unsubstituted + 0.00180606 Isoheptadecanoyllipoteichoic acid (n=24), linked, unsubstituted + 0.00180606 Anteisoheptadecanoyllipoteichoic acid (n=24), linked, unsubstituted + 0.00180606 Stearoyllipoteichoic acid (n=24), linked, glucose substituted + 0.00180606 Isoheptadecanoyllipoteichoic acid (n=24), linked, glucose substituted + 0.00180606 Anteisoheptadecanoyllipoteichoic acid (n=24), linked, glucose substituted + 0.00180606 Stearoyllipoteichoic acid (n=24), linked, N-acetyl-D-glucosamine + 0.00180606 Isoheptadecanoyllipoteichoic acid (n=24), linked, N-acetyl-D-glucosamine + 0.00180606 Anteisoheptadecanoyllipoteichoic acid (n=24), linked, N-acetyl-D-glucosamine + 0.00180606 Stearoyllipoteichoic acid (n=24), linked, D-alanine substituted + 0.00180606 Isoheptadecanoyllipoteichoic acid (n=24), linked, D-alanine substituted + 0.00180606 Anteisoheptadecanoyllipoteichoic acid (n=24), linked, D-alanine substituted + 0.00858713 Stearoylcardiolipin (B. subtilis) + 0.00858713 Isoheptadecanoylcardiolipin (B. subtilis) + 0.00858713 Anteisoheptadecanoylcardiolipin (B. subtilis) + Protein biosynthesis + DNA replication + RNA transcription => 45.354 H2O + 41.257 ADP + 41.2491 Phosphate + 0.184899 PPi + 0.00793966 Dimethylbenzimidazole + 0.00793966 Cobinamide + Biomass + 0.00793966 apo-ACP + 0.00722423 Peptidoglycan polymer (n-1 subunits)